CoA synthesis in Escherichia coli DEC2D
Subsystem of AGORA2 Escherichia coli DEC2D, a genome-scale metabolic model of Escherichia coli DEC2D, version 2.01. It holds 13 reactions and 11 genes.

1. ATP:Pantothenate 4-Phosphotransferase (r0578), EC 2.7.1.33
   ATP + pantetheine <-> ADP + proton + Pantetheine 4-phosphate  (cytosol)
   Genes: 868141.3.4726_7.peg
   MetaNetX MNXR5843

2. Phosphopantetheine Adenylyltransferase (Ec 2.7.7.3) (PTPAT)
   ATP + proton + Pantetheine 4-phosphate -> Dephospho-CoA + Diphosphate  (cytosol)
   Genes: 868141.3.4302_15.peg
   MetaNetX MNXR4514

3. Dephospho Coenzyme A Kinase (DPCOAK), EC 2.7.1.24
   ATP + Dephospho-CoA -> ADP + Coenzyme A + proton  (cytosol)
   Genes: 868141.3.383_12.peg
   Rhea 18248; KEGG R00130; MetaNetX MNXR97762

4. 2 dehydropantoate formaldehyde lyase 3 methyl 2 oxobutanoate forming (2DHPL)
   2-Dehydropantoate <-> 3-methyl-2-oxobutanoate + formaldehyde  (cytosol)
   Genes: BE94_RS01595
   MetaNetX MNXR7147

5. 3-methyl-2-oxobutanoate hydroxymethyltransferase (MOHMT), EC 2.1.2.11
   3-methyl-2-oxobutanoate + Water + 5,10-Methylenetetrahydrofolate -> 2-Dehydropantoate + 5,6,7,8-Tetrahydrofolate  (cytosol)
   Genes: 868141.3.415.peg
   MetaNetX MNXR3626

6. 2-dehydropantoate 2-reductase (DPR), EC 1.1.1.169
   2-Dehydropantoate + proton + Nicotinamide adenine dinucleotide phosphate - reduced -> Nicotinamide adenine dinucleotide phosphate + (R)-Pantoate  (cytosol)
   Genes: 868141.3.671.peg

7. pantothenate synthase (PANTS), EC 6.3.2.1
   beta-alanine + ATP + (R)-Pantoate -> AMP + proton + (R)-Pantothenate + Diphosphate  (cytosol)
   Genes: 868141.3.414.peg
   MetaNetX MNXR4088

8. Pantothenate Kinase (PNTK), EC 2.7.1.33
   ATP + (R)-Pantothenate -> D-4-Phosphopantothenate + ADP + proton  (cytosol)
   Genes: 868141.3.4726_7.peg
   Rhea 16376; KEGG R03018; MetaNetX MNXR103050

9. Phosphopantothenate-Cysteine Ligase (PPNCL3), EC 6.3.2.-, 6.3.2.5
   D-4-Phosphopantothenate + ATP + L-cysteine -> N-((R)-4-Phosphopantothenoyl)-L-cysteine + AMP + proton + Diphosphate  (cytosol)
   Genes: BE94_RS03790
   Rhea 25159; KEGG R04230; MetaNetX MNXR103120

10. Phosphopantothenoylcysteine Decarboxylase (PPCDC), EC 4.1.1.36
   N-((R)-4-Phosphopantothenoyl)-L-cysteine + proton -> Carbon dioxide + Pantetheine 4-phosphate  (cytosol)
   Genes: 868141.3.4307.peg
   Rhea 16796; KEGG R03269; MetaNetX MNXR103098

11. (R)-4-Phosphopantothenate:L-Cysteine Ligase Ec:6.3.2.5 (r0671)
   D-4-Phosphopantothenate + CTP + L-cysteine -> N-((R)-4-Phosphopantothenoyl)-L-cysteine + CMP + proton + Diphosphate  (cytosol)
   Genes: 868141.3.4307.peg
   MetaNetX MNXR4400

12. acyl-carrier protein synthase (ACPS1), EC 2.7.8.7
   apoprotein + Coenzyme A -> acyl carrier protein + proton + adenosine 3,5-bismonophosphate(4-)  (cytosol)
   Genes: BE94_RS09110
   MetaNetX MNXR81542

13. [acyl-carrier-protein] phosphodiesterase (ACPpds), EC 3.1.4.14
   acyl carrier protein + Water -> apoprotein + proton + Pantetheine 4-phosphate  (cytosol)
   Genes: BE94_RS20390
   MetaNetX MNXR81549